bin_19_unicycler (gzampieri/coco_paper): Cofactor and Prosthetic Group Biosynthesis
Organism: an organism or community that the file does not name
101 reactions and 70 genes.
The model file names no subsystems; reactions are grouped by the subsystem or pathway that their identifiers have in BiGG, VMH, KEGG or MetaCyc, so a group may be only a fragment of its pathway.

reaction | equation | compartment | EC | gene rule | PMID
ADCL: 4-aminobenzoate synthase | 4-amino-4-deoxychorismate → 4-Aminobenzoate + H+ + Pyruvate | cytosol | 4.1.3.38 | bin_19_unicycler__3_45 | -
DXPS: 1-deoxy-D-xylulose 5-phosphate synthase | Glyceraldehyde 3-phosphate + H+ + Pyruvate → CO2 + 1-deoxy-D-xylulose 5-phosphate | cytosol | 2.2.1.7 | bin_19_unicycler__23_8 | -
DXPRIi: 1-deoxy-D-xylulose reductoisomerase | 1-deoxy-D-xylulose 5-phosphate + H+ + NADPH → 2-C-methyl-D-erythritol 4-phosphate + NADP+ | cytosol | 1.1.1.267 | bin_19_unicycler__28_3 | -
MEPCT: 2-C-methyl-D-erythritol 4-phosphate cytidylyltransferase | 2-C-methyl-D-erythritol 4-phosphate + CTP + H+ → 4-(cytidine 5'-diphospho)-2-C-methyl-D-erythritol + Diphosphate | cytosol | 2.7.7.60 | bin_19_unicycler__23_22 | -
CDPMEK: 4-(cytidine 5'-diphospho)-2-C-methyl-D-erythritol kinase | 4-(cytidine 5'-diphospho)-2-C-methyl-D-erythritol + ATP → 2-phospho-4-(cytidine 5'-diphospho)-2-C-methyl-D-erythritol + ADP + H+ | cytosol | 2.7.1.148 | bin_19_unicycler__2_51 | -
MECDPS: 2-C-methyl-D-erythritol 2,4-cyclodiphosphate synthase | 2-phospho-4-(cytidine 5'-diphospho)-2-C-methyl-D-erythritol → 2-C-methyl-D-erythritol 2,4-cyclodiphosphate + CMP | cytosol | 4.6.1.12 | bin_19_unicycler__19_3 | -
PDX5PS: Pyridoxine 5'-phosphate synthase | 1-deoxy-D-xylulose 5-phosphate + NAD+ + O-Phospho-4-hydroxy-L-threonine → CO2 + H+ + 2 H2O + NADH + Pyridoxine 5'-phosphate + Phosphate | cytosol | - | bin_19_unicycler__14_19 or bin_19_unicycler__22_19 or (bin_19_unicycler__14_19 and bin_19_unicycler__22_19) | -
PDX5PO2: Pyridoxine 5'-phosphate oxidase (anaerboic | NAD+ + Pyridoxine 5'-phosphate → H+ + NADH + Pyridoxal 5'-phosphate | cytosol | - | - | -
ALATA_D2: D-alanine transaminase | D-Alanine + Pyridoxal 5'-phosphate → Pyridoxamine 5'-phosphate + Pyruvate | cytosol | - | bin_19_unicycler__16_39 | -
PYAM5PO: Pyridoxamine 5'-phosphate oxidase | H2O + O2 + Pyridoxamine 5'-phosphate → Hydrogen peroxide + Ammonium + Pyridoxal 5'-phosphate | cytosol | 1.4.3.5 | - | -
ALATA_L2: Alanine transaminase | L-Alanine + Pyridoxal 5'-phosphate → Pyridoxamine 5'-phosphate + Pyruvate | cytosol | - | bin_19_unicycler__16_39 | -
THZPSN: Thiazole phosphate synthesis | ATP + L-Cysteine + 1-deoxy-D-xylulose 5-phosphate + L-Tyrosine → 4-Methyl-5-(2-phosphoethyl)-thiazole + L-Alanine + AMP + CO2 + H+ + H2O + Diphosphate + 4-Hydroxy-benzyl alcohol | cytosol | - | bin_19_unicycler__17_3 | -
TMPPP: Thiamine-phosphate diphosphorylase | 2-Methyl-4-amino-5-hydroxymethylpyrimidine diphosphate + 4-Methyl-5-(2-phosphoethyl)-thiazole + H+ → Diphosphate + Thiamin monophosphate | cytosol | 2.5.1.3 | bin_19_unicycler__53_2 or bin_19_unicycler__53_4 | -
TMPK: Thiamine-phosphate kinase | ATP + Thiamin monophosphate → ADP + Thiamine diphosphate | cytosol | 2.7.4.16 | bin_19_unicycler__4_36 | -
AMPMS2: 4-amino-2-methyl-5-phosphomethylpyrimidine synthetase | 5-amino-1-(5-phospho-D-ribosyl)imidazole + H2O + NAD+ → 4-Amino-2-methyl-5-phosphomethylpyrimidine + 2 Formate + 3 H+ + NADH | cytosol | - | bin_19_unicycler__53_3 | -
PMPK: Phosphomethylpyrimidine kinase | 4-Amino-2-methyl-5-phosphomethylpyrimidine + ATP → 2-Methyl-4-amino-5-hydroxymethylpyrimidine diphosphate + ADP | cytosol | 2.7.4.7 | bin_19_unicycler__53_4 | -
ASP1DC: Aspartate 1-decarboxylase | L-Aspartate + H+ → Beta-Alanine + CO2 | cytosol | 4.1.1.15 | bin_19_unicycler__7_58 | -
PANTS: Pantothenate synthase | Beta-Alanine + ATP + (R)-Pantoate → AMP + H+ + (R)-Pantothenate + Diphosphate | cytosol | 6.3.2.1 | bin_19_unicycler__14_18 | -
PNTK: Pantothenate kinase | ATP + (R)-Pantothenate → D-4'-Phosphopantothenate + ADP + H+ | cytosol | 2.7.1.33 | bin_19_unicycler__1_64 | -
PPNCL2: Phosphopantothenate-cysteine ligase | D-4'-Phosphopantothenate + CTP + L-Cysteine → N-((R)-4-Phosphopantothenoyl)-L-cysteine + CMP + H+ + Diphosphate | cytosol | 6.3.2.5 | bin_19_unicycler__6_46 | -
PPCDC: Phosphopantothenoylcysteine decarboxylase | N-((R)-4-Phosphopantothenoyl)-L-cysteine + H+ → CO2 + Pantetheine 4'-phosphate | cytosol | 4.1.1.36 | bin_19_unicycler__6_46 | -
PTPATi: Pantetheine-phosphate adenylyltransferase | ATP + H+ + Pantetheine 4'-phosphate → Dephospho-CoA + Diphosphate | cytosol | 2.7.7.3 | bin_19_unicycler__36_9 | -
DPCOAK: Dephospho-CoA kinase | ATP + Dephospho-CoA → ADP + CoA + H+ | cytosol | 2.7.1.24 | bin_19_unicycler__11_28 | -
ASPO3: L-aspartate oxidase | L-Aspartate + Ubiquinone-8 → H+ + Iminoaspartate + Ubiquinol-8 | cytosol | - | bin_19_unicycler__8_50 | -
QULNS: Quinolinate synthase | Dihydroxyacetone phosphate + Iminoaspartate → 2 H2O + Phosphate + Quinolinate | cytosol | 2.5.1.72 | bin_19_unicycler__18_10 | -
NNDPR: Nicotinate-nucleotide diphosphorylase (carboxylating) | 2 H+ + 5-Phospho-alpha-D-ribose 1-diphosphate + Quinolinate → CO2 + Nicotinate D-ribonucleotide + Diphosphate | cytosol | 2.4.2.19 | bin_19_unicycler__34_4 | -
ASPO5: L-aspartate oxidase | L-Aspartate + Fumarate → H+ + Iminoaspartate + Succinate | cytosol | 1.5.99 | bin_19_unicycler__8_50 | -
ASPO6: L-aspartate oxidase | L-Aspartate + O2 → H+ + Hydrogen peroxide + Iminoaspartate | cytosol | 1.4.3.16 | bin_19_unicycler__8_50 | -
BTS3r: Biotin synthase | Dethiobiotin + 2 Sulfur ⇌ Biotin + Hydrogen sulfide | cytosol | 2.8.1.6 | bin_19_unicycler__4_56 | -
CBIAT: Cobinamide adenyltransferase | ATP + Cobinamide + H+ ⇌ Adenosyl cobinamide + Inorganic triphosphate | cytosol | 2.5.1.17 | bin_19_unicycler__30_11 | -
CBLAT: Cob(I)alamin adenosyltransferase | ATP + Cob(I)alamin + H+ ⇌ Adenosylcobalamin + Inorganic triphosphate | cytosol | 2.5.1.17 | bin_19_unicycler__30_11 | -
CBIAT_DELETE: Cobinamide adenyltransferase | ATP + Cobinamide + H2O → Adenosyl cobinamide + Phosphate + Diphosphate | cytosol | - | - | -
CBLAT_DELETE: Cob(I)alamin adenosyltransferase | ATP + Cob(I)alamin + H2O → Adenosylcobalamin + Phosphate + Diphosphate | cytosol | 2.5.1.17 | - | -
DB4PS: 3,4-Dihydroxy-2-butanone-4-phosphate synthase | D-Ribulose 5-phosphate → 3,4-dihydroxy-2-butanone 4-phosphate + Formate + H+ | cytosol | 4.1.99.12 | bin_19_unicycler__3_68 | -
RBFSa: Riboflavin synthase | 4-(1-D-Ribitylamino)-5-aminouracil + 3,4-dihydroxy-2-butanone 4-phosphate → 6,7-Dimethyl-8-(1-D-ribityl)lumazine + 2 H2O + Phosphate | cytosol | 2.5.1.78 | bin_19_unicycler__18_15 or bin_19_unicycler__2_16 or (bin_19_unicycler__18_15 and bin_19_unicycler__2_16) | -
RBFSb: Riboflavin synthase | 2 6,7-Dimethyl-8-(1-D-ribityl)lumazine → 4-(1-D-Ribitylamino)-5-aminouracil + Riboflavin | cytosol | 2.5.1.9 | bin_19_unicycler__2_16 or (bin_19_unicycler__18_15 and bin_19_unicycler__2_16) | -
RBFK: Riboflavin kinase | ATP + Riboflavin → ADP + FMN + H+ | cytosol | 2.7.1.26 | bin_19_unicycler__20_1 or bin_19_unicycler__4_14 | -
FMNAT: FMN adenylyltransferase | ATP + FMN + H+ → FAD + Diphosphate | cytosol | 2.7.7.2 | bin_19_unicycler__20_1 or bin_19_unicycler__4_14 | -
FMNRx: FMN reductase | FMN + H+ + NADH → Reduced FMN + NAD+ | cytosol | 1.5.1.42 | bin_19_unicycler__1_76 | -
DHFS: Dihydrofolate synthase | ATP + Dihydropteroate + L-Glutamate → ADP + 7,8-Dihydrofolate + H+ + Phosphate | cytosol | 6.3.2.17 | bin_19_unicycler__8_23 | -
DHFR: Dihydrofolate reductase | 7,8-Dihydrofolate + H+ + NADPH ⇌ NADP+ + 5,6,7,8-Tetrahydrofolate | cytosol | 1.5.1.3 | bin_19_unicycler__3_29 | -
DMPPS: 1-hydroxy-2-methyl-2-(E)-butenyl 4-diphosphate reductase (dmpp) | H+ + 1-hydroxy-2-methyl-2-(E)-butenyl 4-diphosphate + NADH → Dimethylallyl diphosphate + H2O + NAD+ | cytosol | 1.17.1.2 | bin_19_unicycler__50_3 or bin_19_unicycler__6_32 | -
DMATT: Dimethylallyltranstransferase | Dimethylallyl diphosphate + Isopentenyl diphosphate → Geranyl diphosphate + Diphosphate | cytosol | 2.5.1.1 | bin_19_unicycler__6_39 | -
GRTT: Geranyltranstransferase | Geranyl diphosphate + Isopentenyl diphosphate → Farnesyl diphosphate + Diphosphate | cytosol | 2.5.1.10 | bin_19_unicycler__6_39 | -
OCTDPS: Octaprenyl pyrophosphate synthase | Farnesyl diphosphate + 5 Isopentenyl diphosphate → All-trans-Octaprenyl diphosphate + 5 Diphosphate | cytosol | 2.5.1.90 | - | -
DHNAOT: 1,4-dihydroxy-2-naphthoate octaprenyltransferase | 1,4-Dihydroxy-2-naphthoate + All-trans-Octaprenyl diphosphate → 2-Demethylmenaquinone 8 + CO2 + H+ + Diphosphate | cytosol | - | bin_19_unicycler__15_5 | -
AMMQT8_2: S-adenosylmethione:2-demethylmenaquinone methyltransferase | 2-Demethylmenaquinone 8 + S-Adenosyl-L-methionine → S-Adenosyl-L-homocysteine + H+ + Menaquinone 8 | cytosol | - | bin_19_unicycler__23_25 | -
ASPO4: L-aspartate oxidase | L-Aspartate + Menaquinone 8 → H+ + Iminoaspartate + Menaquinol 8 | cytosol | - | bin_19_unicycler__8_50 | -
DHNAOT4: 1,4-dihydroxy-2-naphthoate octaprenyltransferase | 1,4-Dihydroxy-2-naphthoate + H+ + All-trans-Octaprenyl diphosphate → 2-Demethylmenaquinol 8 + CO2 + Diphosphate | cytosol | 2.5.1.74 | bin_19_unicycler__15_5 or bin_19_unicycler__19_18 | -
AMMQLT8: S-adenosylmethione:2-demthylmenaquinole methyltransferase (menaquinone 8) | 2-Demethylmenaquinol 8 + S-Adenosyl-L-methionine → S-Adenosyl-L-homocysteine + H+ + Menaquinol 8 | cytosol | 2.1.1.163 | bin_19_unicycler__23_25 or bin_19_unicycler__33_5 | -
HBZOPT: Hydroxybenzoate octaprenyltransferase | 4-Hydroxybenzoate + All-trans-Octaprenyl diphosphate → 3-Octaprenyl-4-hydroxybenzoate + Diphosphate | cytosol | 2.5.1.39 | - | -
OPHBDC: Octaprenyl-hydroxybenzoate decarboxylase | 3-Octaprenyl-4-hydroxybenzoate + H+ → 2-Octaprenylphenol + CO2 | cytosol | 4.1.1.98 | - | -
OPHHX: 2-Octaprenylphenol hydroxylase | 2-Octaprenylphenol + 0.5 O2 → 2-Octaprenyl-6-hydroxyphenol | cytosol | - | bin_19_unicycler__20_28 | -
UDCPDPS: Undecaprenyl diphosphate synthase | Farnesyl diphosphate + 8 Isopentenyl diphosphate → 8 Diphosphate + Undecaprenyl diphosphate | cytosol | 2.5.1, 2.5.1.31, 2.5.1. | bin_19_unicycler__4_54 | -
IPDDI: Isopentenyl-diphosphate D-isomerase | Isopentenyl diphosphate ⇌ Dimethylallyl diphosphate | cytosol | 5.3.3.2 | bin_19_unicycler__34_13 | -
E4PD: Erythrose 4-phosphate dehydrogenase | D-Erythrose 4-phosphate + H2O + NAD+ ⇌ 4-Phospho-D-erythronate + 2 H+ + NADH | cytosol | 1.2.1.72 | bin_19_unicycler__2_53 | -
PERD: Erythronate 4-phosphate (4per) dehydrogenase | 4-Phospho-D-erythronate + NAD+ ⇌ H+ + NADH + 2-Oxo-3-hydroxy-4-phosphobutanoate | cytosol | 1.1.1.290 | bin_19_unicycler__7_55 | -
OHPBAT: O-Phospho-4-hydroxy-L-threonine:2-oxoglutarate aminotransferase | L-Glutamate + 2-Oxo-3-hydroxy-4-phosphobutanoate ⇌ 2-Oxoglutarate + O-Phospho-4-hydroxy-L-threonine | cytosol | 2.6.1.52 | - | -
GDPDPK: GDP diphosphokinase | ATP + GDP → AMP + H+ + Guanosine 3',5'-bis(diphosphate) | cytosol | 2.7.6.5 | bin_19_unicycler__23_4 | -
PPGPPDP: Guanosine-3',5'-bis(diphosphate) 3'-diphosphatase | H2O + Guanosine 3',5'-bis(diphosphate) → GDP + Diphosphate | cytosol | 3.1.7.2 | bin_19_unicycler__20_8 | -
GTPCI: GTP cyclohydrolase I | GTP + H2O → 2-Amino-4-hydroxy-6-(erythro-1,2,3-trihydroxypropyl)dihydropteridine triphosphate + Formate + H+ | cytosol | 3.5.4.16 | bin_19_unicycler__2_55 | -
DNTPPA: Dihydroneopterin triphosphate pyrophosphatase | 2-Amino-4-hydroxy-6-(erythro-1,2,3-trihydroxypropyl)dihydropteridine triphosphate + H2O → Dihydroneopterin monophosphate + H+ + Diphosphate | cytosol | 3.6.1.67 | bin_19_unicycler__22_6 or bin_19_unicycler__48_5 or bin_19_unicycler__9_36 | -
DNMPPA: Dihydroneopterin monophosphate dephosphorylase | Dihydroneopterin monophosphate + H2O → Dihydroneopterin + Phosphate | cytosol | 3.6.1.- | bin_19_unicycler__22_6 or bin_19_unicycler__48_5 | -
GTPCII2: GTP cyclohydrolase II (25drapp) | GTP + 3 H2O → 2,5-Diamino-6-(ribosylamino)-4-(3H)-pyrimidinone 5'-phosphate + Formate + 2 H+ + Diphosphate | cytosol | 3.5.4.25 | bin_19_unicycler__3_68 | -
DHPPDA2: Diaminohydroxyphosphoribosylaminopryrimidine deaminase (25drapp) | 2,5-Diamino-6-(ribosylamino)-4-(3H)-pyrimidinone 5'-phosphate + H+ + H2O → 5-Amino-6-(5'-phosphoribosylamino)uracil + Ammonium | cytosol | 3.5.4.26 | bin_19_unicycler__6_21 | -
APRAUR: 5-amino-6-(5-phosphoribosylamino)uracil reductase | 5-Amino-6-(5'-phosphoribosylamino)uracil + H+ + NADPH → 5-Amino-6-(5'-phosphoribitylamino)uracil + NADP+ | cytosol | 1.1.1.193 | bin_19_unicycler__18_15 or bin_19_unicycler__6_21 | -
PMDPHT: Pyrimidine phosphatase | 5-Amino-6-(5'-phosphoribitylamino)uracil + H2O → 4-(1-D-Ribitylamino)-5-aminouracil + Phosphate | cytosol | 3.1.3.- | bin_19_unicycler__18_15 | -
GTPDPK: GTP diphosphokinase | ATP + GTP → AMP + Guanosine 3'-diphosphate 5'-triphosphate + H+ | cytosol | 2.7.6.5 | bin_19_unicycler__23_4 | -
GDPTPDP: Guanosine 3'-diphosphate 5'-triphosphate 3'-diphosphatase | Guanosine 3'-diphosphate 5'-triphosphate + H2O → GTP + Diphosphate | cytosol | 3.1.7.2 | bin_19_unicycler__20_8 | -
HMPK1: Hydroxymethylpyrimidine kinase (ATP) | 4-Amino-5-hydroxymethyl-2-methylpyrimidine + ATP → 4-Amino-2-methyl-5-phosphomethylpyrimidine + ADP + H+ | cytosol | 2.7.1.49 | bin_19_unicycler__53_4 | -
IPDPS: 1-hydroxy-2-methyl-2-(E)-butenyl 4-diphosphate reductase (ipdp) | H+ + 1-hydroxy-2-methyl-2-(E)-butenyl 4-diphosphate + NADH → H2O + Isopentenyl diphosphate + NAD+ | cytosol | 1.17.1.2 | bin_19_unicycler__50_3 or bin_19_unicycler__6_32 | -
LIPOCT: Lipoyl(octanoyl) transferase | H+ + Octanoyl-ACP (n-C8:0ACP) → Acyl carrier protein + Octanoate (protein bound) | cytosol | - | bin_19_unicycler__4_15 | -
LIPOS: Lipoate synthase | [4Fe-4S] iron-sulfur cluster + 2 S-Adenosyl-L-methionine + H+ + NAD+ + Octanoate (protein bound) → [2Fe-2S] iron-sulfur cluster + 2 5'-Deoxyadenosine + 2 Fe2+ + Lipoate (protein bound) + 2 L-Methionine + NADH | cytosol | - | bin_19_unicycler__29_21 | -
BTS5: Biotin synthase | [2Fe-2S] iron-sulfur cluster + S-Adenosyl-L-methionine + Dethiobiotin → [2Fe-1S] desulfurated iron-sulfur cluster + Biotin + 5'-Deoxyadenosine + H+ + L-Methionine | cytosol | - | - | -
S2FE2SR: SUF [2Fe-2S] regeneration | [2Fe-1S] desulfurated iron-sulfur cluster + ATP + H2O + SufBCD scaffold complex + SufSE with bound sulfur → ADP + 5 H+ + Phosphate + SufBCD with bound [2Fe-2S] cluster + SufSE sulfur acceptor complex | cytosol | - | (bin_19_unicycler__32_6 and bin_19_unicycler__32_7 and bin_19_unicycler__5_23) or (bin_19_unicycler__32_6 and bin_19_unicycler__32_7 and bin_19_unicycler__32_8 and bin_19_unicycler__5_22) or (bin_19_unicycler__32_6 and bin_19_unicycler__32_7 and bin_19_unicycler__32_8 and bin_19_unicycler__5_23) or (bin_19_unicycler__32_6 and bin_19_unicycler__32_7 and bin_19_unicycler__5_22 and bin_19_unicycler__5_23) or (bin_19_unicycler__32_6 and bin_19_unicycler__32_7 and bin_19_unicycler__32_8 and bin_19_unicycler__5_22 and bin_19_unicycler__5_23) | -
S2FE2SS2: SUF [2Fe-2S] Synthesis II | ATP + FADH2 + 2 Fe2+ + H2O + SufBCD with bound [2Fe-2S] cluster + 2 SufSE with bound sulfur → ADP + FAD + 7 H+ + Phosphate + SufBCD with two bound [2Fe-2S] clusters + 2 SufSE sulfur acceptor complex | cytosol | - | (bin_19_unicycler__32_6 and bin_19_unicycler__32_7 and bin_19_unicycler__5_23) or (bin_19_unicycler__32_6 and bin_19_unicycler__32_7 and bin_19_unicycler__32_8 and bin_19_unicycler__5_22) or (bin_19_unicycler__32_6 and bin_19_unicycler__32_7 and bin_19_unicycler__32_8 and bin_19_unicycler__5_23) or (bin_19_unicycler__32_6 and bin_19_unicycler__32_7 and bin_19_unicycler__5_22 and bin_19_unicycler__5_23) or (bin_19_unicycler__32_6 and bin_19_unicycler__32_7 and bin_19_unicycler__32_8 and bin_19_unicycler__5_22 and bin_19_unicycler__5_23) | -
S4FE4SR: SUF [4Fe-4S] Reduction | FADH2 + 2 H+ + SufBCD with two bound [2Fe-2S] clusters → FAD + SufBCD with bound [4Fe-4S] cluster | cytosol | - | (bin_19_unicycler__32_6 and bin_19_unicycler__32_7) or (bin_19_unicycler__32_6 and bin_19_unicycler__32_7 and bin_19_unicycler__32_8) | -
S4FE4ST: SUF [4Fe-4S] Transfer | 4 H+ + SufBCD with bound [4Fe-4S] cluster → [4Fe-4S] iron-sulfur cluster + SufBCD scaffold complex | cytosol | - | bin_19_unicycler__32_6 and bin_19_unicycler__32_7 and bin_19_unicycler__32_8 | -
SCYSDS: SUF Cysteine desulfuration | L-Cysteine + SufSE sulfur acceptor complex → L-Alanine + SufSE with bound sulfur | cytosol | - | bin_19_unicycler__5_22 or bin_19_unicycler__5_23 or (bin_19_unicycler__5_22 and bin_19_unicycler__5_23) | -
S2FE2ST: SUF [2Fe-2S] Transfer | 4 H+ + SufBCD with bound [2Fe-2S] cluster → [2Fe-2S] iron-sulfur cluster + SufBCD scaffold complex | cytosol | - | bin_19_unicycler__32_6 and bin_19_unicycler__32_7 and bin_19_unicycler__32_8 | -
5DOAN: 5'-deoxyadenosine nuclosidase | 5'-Deoxyadenosine + H2O → 5'-deoxyribose + Adenine | cytosol | - | - | -
FCLT: Ferrochelatase | Fe2+ + Protoporphyrin → 2 H+ + Protoheme | cytosol | 4.99.1.1 | - | -
MOHMT: 3-methyl-2-oxobutanoate hydroxymethyltransferase | 3-Methyl-2-oxobutanoate + H2O + 5,10-Methylenetetrahydrofolate → 2-Dehydropantoate + 5,6,7,8-Tetrahydrofolate | cytosol | 2.1.2.11 | bin_19_unicycler__27_2 | -
DPR: 2-dehydropantoate 2-reductase | 2-Dehydropantoate + H+ + NADPH → NADP+ + (R)-Pantoate | cytosol | 1.1.1.169 | - | -
NADDP: NAD diphosphatase | H2O + NAD+ → AMP + 2 H+ + NMN | cytosol | 3.6.1.9 | bin_19_unicycler__35_14 | -
NMNAT: Nicotinamide-nucleotide adenylyltransferase | ATP + H+ + NMN → NAD+ + Diphosphate | cytosol | 2.7.7.18 | bin_19_unicycler__13_34 or bin_19_unicycler__18_9 | -
NADK: NAD kinase | ATP + NAD+ → ADP + H+ + NADP+ | cytosol | 2.7.1.23 | bin_19_unicycler__5_29 | -
NADS1: NAD synthase (nh3) | ATP + Deamino-NAD+ + Ammonium → AMP + H+ + NAD+ + Diphosphate | cytosol | 6.3.1.5 | bin_19_unicycler__3_36 | -
NNAM: Nicotinamidase | H2O + Nicotinamide → Nicotinate + Ammonium | cytosol | 3.5.1.19 | - | -
NPHS: Naphthoate synthase | O-Succinylbenzoyl-CoA → CoA + 1,4-Dihydroxy-2-naphthoate | cytosol | 4.1.3.36 | - | -
TMK: Thiamine kinase | ATP + Thiamin → ADP + H+ + Thiamin monophosphate | cytosol | 2.7.1.89 | bin_19_unicycler__31_14 | -
CPPPGO: Coproporphyrinogen oxidase (O2 required) | Coproporphyrinogen III + 2 H+ + O2 → 2 CO2 + 2 H2O + Protoporphyrinogen IX | cytosol | 1.3.3.3 | bin_19_unicycler__16_43 | -
PPPGO: Protoporphyrinogen oxidase (aerobic) | 1.5 O2 + Protoporphyrinogen IX → 3 H2O + Protoporphyrin | cytosol | 1.3.3.4 | bin_19_unicycler__5_40 | -
CPPPGO2: Oxygen Independent coproporphyrinogen-III oxidase | 2 S-Adenosyl-L-methionine + Coproporphyrinogen III → 2 CO2 + 2 5'-Deoxyadenosine + 2 L-Methionine + Protoporphyrinogen IX | cytosol | 1.3.99.22 | bin_19_unicycler__16_43 | -
G1SAT: Glutamate-1-semialdehyde aminotransferase | L-Glutamate 1-semialdehyde ⇌ 5-Amino-4-oxopentanoate | cytosol | 5.4.3.8 | bin_19_unicycler__30_12 | -
PPBNGS: Porphobilinogen synthase | 2 5-Amino-4-oxopentanoate → H+ + 2 H2O + Porphobilinogen | cytosol | 4.2.1.24 | - | -
HMBS: Hydroxymethylbilane synthase | H2O + 4 Porphobilinogen → Hydroxymethylbilane + 4 Ammonium | cytosol | 4.3.1.8 | - | -
UPP3S: Uroporphyrinogen-III synthase | Hydroxymethylbilane → H2O + Uroporphyrinogen III | cytosol | 4.2.1.75 | - | -
UPPDC1: Uroporphyrinogen decarboxylase (uroporphyrinogen III) | 4 H+ + Uroporphyrinogen III → 4 CO2 + Coproporphyrinogen III | cytosol | 4.1.1.37 | - | -
GLUTRR: Glutamyl-tRNA reductase | L-Glutamyl-tRNA(Glu) + H+ + NADPH → L-Glutamate 1-semialdehyde + NADP+ + TRNA (Glu) | cytosol | 1.2.1.70 | - | -
GLUTRS: Glutamyl-tRNA synthetase | ATP + L-Glutamate + TRNA (Glu) → AMP + L-Glutamyl-tRNA(Glu) + Diphosphate | cytosol | 6.1.1.24 | bin_19_unicycler__24_26 | -